Exchange and demand reactions in an organism or community that the file does not name
Subsystem of GCF_964246095.1 (pascalaldo/bigg_models_data), a genome-scale metabolic model of an organism or community that the file does not name. It holds 10 reactions.

Boundary reactions, extracellular space, both ways: 5-Dehydro-D-gluconate; D-Allose; Myo-Inositol; Propanoyl phosphate; L-Rhamnose.
Boundary reactions, cytosol, leaves the system: 5'-deoxyribose; 5-Methylthio-5-deoxy-D-ribulose 1-phosphate; 2-Octaprenyl-6-hydroxyphenol; Molybdate; Siroheme.